Nucleotide metabolism - Equus asinus (ass)
KEGG pathway eai01232
Organism: Equus asinus (ass) (Eukaryotes > Animals > Mammals > Perissodactyla)
Derived from the reference map by orthology, which does not show that the pathway is active here.
Class: Pathway map

[Deoxyribonucleotide biosynthesis, ADP/GDP/CDP/UDP => dATP/dGTP/dCTP/dUTP (module M00053, complete in this genome)]
1) ADP => dADP. dADP + Thioredoxin disulfide + H2O <=> Thioredoxin + ADP (R02017, EC 1.17.4.1). Catalysed by ribonucleoside-diphosphate reductase subunit M1: RRM1 (106831641); ribonucleoside-diphosphate reductase subunit M2: RRM2B (106823043), RRM2 (106847469).
2) dADP <=> dATP. ATP + dADP <=> ADP + dATP (R01137, EC 2.7.4.6). Catalysed by nucleoside-diphosphate kinase: NME6 (106821776), 106826468, 106826470, NME7 (106833826), NME4 (106836163), NME3 (123276886); adenylate/nucleoside-diphosphate kinase: AK9 (106829754).
3) New starting compound: GDP => dGDP. dGDP + Thioredoxin disulfide + H2O <=> GDP + Thioredoxin (R02019, EC 1.17.4.1). Catalysed by ribonucleoside-diphosphate reductase subunit M1: RRM1; ribonucleoside-diphosphate reductase subunit M2: RRM2B, RRM2.
4) dGDP <=> dGTP. ATP + dGDP <=> ADP + dGTP (R01857, EC 2.7.4.6). Catalysed by nucleoside-diphosphate kinase: NME6, 106826468, 106826470, NME7, NME4, NME3; adenylate/nucleoside-diphosphate kinase: AK9.
5) New starting compound: CDP => dCDP. dCDP + Thioredoxin disulfide + H2O <=> Thioredoxin + CDP (R02024, EC 1.17.4.1). Catalysed by ribonucleoside-diphosphate reductase subunit M1: RRM1; ribonucleoside-diphosphate reductase subunit M2: RRM2B, RRM2.
6) dCDP <=> dCTP. ATP + dCDP <=> ADP + dCTP (R02326, EC 2.7.4.6). Catalysed by nucleoside-diphosphate kinase: NME6, 106826468, 106826470, NME7, NME4, NME3; adenylate/nucleoside-diphosphate kinase: AK9.
7) New starting compound: UDP <=> dUDP. dUDP + Thioredoxin disulfide + H2O <=> Thioredoxin + UDP (R02018, EC 1.17.4.1). Catalysed by ribonucleoside-diphosphate reductase subunit M1: RRM1; ribonucleoside-diphosphate reductase subunit M2: RRM2B, RRM2.
8) dUDP <=> dUTP. ATP + dUDP <=> ADP + dUTP (R02331, EC 2.7.4.6). Catalysed by nucleoside-diphosphate kinase: NME6, 106826468, 106826470, NME7, NME4, NME3; adenylate/nucleoside-diphosphate kinase: AK9.

[Adenine ribonucleotide degradation, AMP => Urate (module M00958, complete in this genome)]
1) AMP => IMP. AMP + H2O <=> IMP + Ammonia (R00181, EC 3.5.4.6). Catalysed by AMP deaminase: AMPD2 (106827361), AMPD3 (106833101), AMPD1 (106835677).
2) IMP => Inosine. IMP + H2O <=> Inosine + Orthophosphate (R01126, EC 3.1.3.5). Catalysed by 5'-nucleotidase: NT5C (106830289), NT5C1A (106830585), NT5C1B (106835586), NT5C2 (106838211), NT5DC4 (106838617), NT5M (106840014); 5'-nucleotidase: NT5E (106829131).
3) From the substrate of step 1: AMP => Adenosine. AMP + H2O <=> Adenosine + Orthophosphate (R00183, EC 3.1.3.5). Catalysed by 5'-nucleotidase: NT5C, NT5C1A, NT5C1B, NT5C2, NT5DC4, NT5M; 5'-nucleotidase: NT5E.
4) Adenosine => Inosine. Adenosine + H2O <=> Inosine + Ammonia (R01560, EC 3.5.4.4). Catalysed by adenosine deaminase: ADA (106834334); purine-nucleoside/S-methyl-5'-thioadenosine phosphorylase / adenosine deaminase: LACC1 (106829651); adenosine deaminase CECR1: ADA2 (106839435).
5) Inosine <=> Hypoxanthine. Inosine + Orthophosphate <=> Hypoxanthine + alpha-D-Ribose 1-phosphate (R01863, EC 2.4.2.1). Catalysed by purine-nucleoside phosphorylase: 106833281, 106833283, 106833284, 106833287; purine-nucleoside/S-methyl-5'-thioadenosine phosphorylase / adenosine deaminase: LACC1.
6) Hypoxanthine => Xanthine. Hypoxanthine + NAD+ + H2O <=> Xanthine + NADH + H+ (R01768, EC 1.17.1.4). Catalysed by xanthine dehydrogenase/oxidase: LOC106847214 (106847214), LOC106847249 (106847249), XDH (106847250). Alternatively: Hypoxanthine + Oxygen + H2O <=> Xanthine + Hydrogen peroxide (R01769, EC 1.17.3.2). Catalysed by xanthine dehydrogenase/oxidase: LOC106847214, LOC106847249, XDH.
7) Xanthine => Urate. Xanthine + NAD+ + H2O <=> Urate + NADH + H+ (R02103, EC 1.17.1.4). Catalysed by xanthine dehydrogenase/oxidase: LOC106847214, LOC106847249, XDH. Alternatively: Xanthine + H2O + Oxygen <=> Urate + Hydrogen peroxide (R02107, EC 1.17.3.2). Catalysed by xanthine dehydrogenase/oxidase: LOC106847214, LOC106847249, XDH.

[Pyrimidine deoxyribonucleotide biosynthesis, UDP => dTTP (module M00938, complete in this genome)]
1) UDP <=> dUDP. Reaction R02018 (RRM1, RRM2B, RRM2), as in step 7 of module M00053.
2) dUDP <=> dUTP. Reaction R02331 (NME6, 106826468, 106826470, NME7, NME4, NME3, AK9), as in step 8 of module M00053.
3) dUTP => dUMP. dUTP + H2O <=> dUMP + Diphosphate (R02100, EC 3.6.1.23). Catalysed by dUTP diphosphatase: DUT (106838666).
4) dUMP => dTMP. dUMP + 5,10-Methylenetetrahydrofolate <=> Dihydrofolate + dTMP (R02101, EC 2.1.1.45). Catalysed by thymidylate synthase: TYMS (106845111).
5) dTMP => dTDP. ATP + dTMP <=> ADP + dTDP (R02094, EC 2.7.4.9). Catalysed by dTMP kinase: DTYMK (106844910).
6) dTDP <=> dTTP. ATP + dTDP <=> ADP + dTTP (R02093, EC 2.7.4.6). Catalysed by nucleoside-diphosphate kinase: NME6, 106826468, 106826470, NME7, NME4, NME3; adenylate/nucleoside-diphosphate kinase: AK9.

[Adenine ribonucleotide biosynthesis, IMP => ADP,ATP (module M00049, complete in this genome)]
1) IMP => N6-(1,2-Dicarboxyethyl)-AMP. GTP + IMP + L-Aspartate <=> GDP + Orthophosphate + N6-(1,2-Dicarboxyethyl)-AMP (R01135, EC 6.3.4.4). Catalysed by adenylosuccinate synthase: ADSS1 (106839680), ADSS2 (106848036).
2) N6-(1,2-Dicarboxyethyl)-AMP => AMP. N6-(1,2-Dicarboxyethyl)-AMP <=> Fumarate + AMP (R01083, EC 4.3.2.2). Catalysed by adenylosuccinate lyase: ADSL (106842444).
3) AMP <=> ADP. ATP + AMP <=> 2 ADP (R00127, EC 2.7.4.3). Catalysed by adenylate kinase: AK2 (106829031), AK7 (106832623), 106832756, AK5 (106836620), AK4 (106838759), AK8 (106845369), AK1 (106845459); adenylate kinase: AK6 (106838058); adenylate/nucleoside-diphosphate kinase: AK9. Alternatively: Nucleoside triphosphate + AMP <=> NDP + ADP (R00333, EC 2.7.4.10). Catalysed by nucleoside-triphosphate--adenylate kinase: AK3 (106843618).
4) ADP <=> ATP. ATP + NDP <=> ADP + Nucleoside triphosphate (R00331, EC 2.7.4.6). Catalysed by nucleoside-diphosphate kinase: NME6, 106826468, 106826470, NME7, NME4, NME3; adenylate/nucleoside-diphosphate kinase: AK9.

[Guanine ribonucleotide biosynthesis, IMP => GDP,GTP (module M00050, complete in this genome)]
1) IMP => Xanthosine 5'-phosphate. IMP + NAD+ + H2O <=> Xanthosine 5'-phosphate + NADH + H+ (R01130, EC 1.1.1.205). Catalysed by IMP dehydrogenase: IMPDH2 (106830674), IMPDH1 (106839524).
2) Xanthosine 5'-phosphate => GMP. ATP + Xanthosine 5'-phosphate + Ammonia <=> AMP + Diphosphate + GMP (R01230, EC 6.3.5.2). Catalysed by GMP synthase (glutamine-hydrolysing): GMPS (106848435). Alternatively: ATP + Xanthosine 5'-phosphate + L-Glutamine + H2O <=> AMP + Diphosphate + GMP + L-Glutamate (R01231, EC 6.3.5.2). Catalysed by GMP synthase (glutamine-hydrolysing): GMPS.
3) GMP <=> GDP. ATP + GMP <=> ADP + GDP (R00332, EC 2.7.4.8). Catalysed by guanylate kinase: GUK1 (106821819).
4) GDP <=> GTP. ATP + GDP <=> ADP + GTP (R00330, EC 2.7.4.6). Catalysed by nucleoside-diphosphate kinase: NME6, 106826468, 106826470, NME7, NME4, NME3; adenylate/nucleoside-diphosphate kinase: AK9.

[Pyrimidine ribonucleotide biosynthesis, UMP => UDP/UTP,CDP/CTP (module M00052, complete in this genome)]
1) UMP <=> UDP. ATP + UMP <=> ADP + UDP (R00158, EC 2.7.4.14). Catalysed by UMP-CMP kinase: CMPK1 (106833861); UMP-CMP kinase 2, mitochondrial: CMPK2 (106847430).
2) UDP <=> UTP. ATP + UDP <=> ADP + UTP (R00156, EC 2.7.4.6). Catalysed by nucleoside-diphosphate kinase: NME6, 106826468, 106826470, NME7, NME4, NME3; adenylate/nucleoside-diphosphate kinase: AK9.
3) UTP => CTP. ATP + UTP + Ammonia <=> ADP + Orthophosphate + CTP (R00571, EC 6.3.4.2). Catalysed by CTP synthase: CTPS2 (106845833), CTPS1 (106847806). Alternatively: ATP + UTP + L-Glutamine + H2O <=> ADP + Orthophosphate + CTP + L-Glutamate (R00573, EC 6.3.4.2). Catalysed by CTP synthase: CTPS2, CTPS1.
4) CTP <=> CDP. ATP + CDP <=> ADP + CTP (R00570, EC 2.7.4.6). Catalysed by nucleoside-diphosphate kinase: NME6, 106826468, 106826470, NME7, NME4, NME3; adenylate/nucleoside-diphosphate kinase: AK9.

[Guanine ribonucleotide degradation, GMP => Urate (module M00959, complete in this genome)]
1) GMP => Guanosine. GMP + H2O <=> Guanosine + Orthophosphate (R01227, EC 3.1.3.5). Catalysed by 5'-nucleotidase: NT5C, NT5C1A, NT5C1B, NT5C2, NT5DC4, NT5M; 5'-nucleotidase: NT5E.
2) Guanosine <=> Guanine. Guanosine + Orthophosphate <=> Guanine + alpha-D-Ribose 1-phosphate (R02147, EC 2.4.2.1). Catalysed by purine-nucleoside phosphorylase: 106833281, 106833283, 106833284, 106833287; purine-nucleoside/S-methyl-5'-thioadenosine phosphorylase / adenosine deaminase: LACC1.
3) Guanine => Xanthine. Guanine + H2O <=> Xanthine + Ammonia (R01676, EC 3.5.4.3). Catalysed by guanine deaminase: GDA (106836128).
4) Xanthine => Urate. Reaction R02103 (LOC106847214, LOC106847249, XDH), as in step 7 of module M00958. Alternatively: Reaction R02107 (LOC106847214, LOC106847249, XDH), as in step 7 of module M00958.

[Further reactions]
- ADP => AMP. ADP + H2O <=> AMP + Orthophosphate (R00122, EC 3.6.1.5). Catalysed by apyrase: ENTPD8 (106822790), ENTPD1 (106842107), ENTPD3 (106842877).
- Adenine <=> AMP. AMP + Diphosphate <=> Adenine + 5-Phospho-alpha-D-ribose 1-diphosphate (R00190, EC 2.4.2.7). Catalysed by adenine phosphoribosyltransferase: APRT (106828248).
- Hypoxanthine => IMP. IMP + Diphosphate <=> Hypoxanthine + 5-Phospho-alpha-D-ribose 1-diphosphate (R01132, EC 2.4.2.8). Catalysed by hypoxanthine phosphoribosyltransferase: HPRT1 (106823577).
- GDP => GMP. GDP + H2O <=> GMP + Orthophosphate (R00328, EC 3.6.1.5, 3.6.1.6). Catalysed by apyrase: ENTPD8, ENTPD1, ENTPD3; ectonucleoside triphosphate diphosphohydrolase 5/6: ENTPD6 (106827399), ENTPD5 (106827678); soluble calcium-activated nucleotidase 1: CANT1 (106845398); ectonucleoside triphosphate diphosphohydrolase 4: ENTPD4 (106827629).
- GMP => IMP. IMP + Ammonia + NADP+ <=> GMP + NADPH + H+ (R01134, EC 1.7.1.7). Catalysed by GMP reductase: GMPR (106847200), GMPR2 (106848567).
- Deoxyguanosine => dGMP. ATP + Deoxyguanosine <=> ADP + dGMP (R01967, EC 2.7.1.113). Catalysed by deoxycitidine/deoxyadenosine/deoxyguanosine kinase: DCK (106835100); deoxyguanosine kinase: DGUOK (106823866).
- dGMP => Deoxyguanosine. dGMP + H2O <=> Deoxyguanosine + Orthophosphate (R01968, EC 3.1.3.5, 3.1.3.89). Catalysed by 5'-nucleotidase: NT5C, NT5C1A, NT5C1B, NT5C2, NT5DC4, NT5M; 5'-deoxynucleotidase: HDDC2 (106838727); 5'-nucleotidase: NT5E.
- Deoxyguanosine <=> Guanine. Deoxyguanosine + Orthophosphate <=> Guanine + 2-Deoxy-D-ribose 1-phosphate (R01969, EC 2.4.2.1). Catalysed by purine-nucleoside phosphorylase: 106833281, 106833283, 106833284, 106833287.
- Guanine => GMP. GMP + Diphosphate <=> Guanine + 5-Phospho-alpha-D-ribose 1-diphosphate (R01229, EC 2.4.2.8). Catalysed by hypoxanthine phosphoribosyltransferase: HPRT1.
- dGMP <=> dGDP. ATP + dGMP <=> ADP + dGDP (R02090, EC 2.7.4.8). Catalysed by guanylate kinase: GUK1.
- CDP => CMP. CDP + H2O <=> CMP + Orthophosphate (R00514, EC 3.6.1.5). Catalysed by apyrase: ENTPD8, ENTPD1, ENTPD3.
- UMP => Uridine. UMP + H2O <=> Uridine + Orthophosphate (R00963, EC 3.1.3.5). Catalysed by 5'-nucleotidase: NT5C, NT5C1A, NT5C1B, NT5C2, NT5DC4, NT5M; 5'-nucleotidase: NT5E.
- Uridine => UMP. ATP + Uridine <=> ADP + UMP (R00964, EC 2.7.1.48). Catalysed by uridine kinase: UCK2 (106831125), UCKL1 (106836297), UCK1 (106845382).
- Uridine => UMP. GTP + Uridine <=> GDP + UMP (R00968, EC 2.7.1.48). Catalysed by uridine kinase: UCK2, UCKL1, UCK1.
- Uridine <=> Uracil. Uridine + Orthophosphate <=> Uracil + alpha-D-Ribose 1-phosphate (R01876, EC 2.4.2.3). Catalysed by uridine phosphorylase: UPP1 (106822952), UPP2 (106842601).
- CMP => Cytidine. CMP + H2O <=> Cytidine + Orthophosphate (R00511, EC 3.1.3.5, 3.1.3.91). Catalysed by 5'-nucleotidase: NT5C, NT5C1A, NT5C1B, NT5C2, NT5DC4, NT5M; 5'-nucleotidase: NT5E; 7-methylguanosine nucleotidase: NT5C3B (106826506), NT5C3A (106829559).
- Cytidine => CMP. ATP + Cytidine <=> ADP + CMP (R00513, EC 2.7.1.48). Catalysed by uridine kinase: UCK2, UCKL1, UCK1.
- CMP <=> CDP. ATP + CMP <=> ADP + CDP (R00512, EC 2.7.4.14). Catalysed by UMP-CMP kinase: CMPK1; UMP-CMP kinase 2, mitochondrial: CMPK2.
- Cytidine => CMP. GTP + Cytidine <=> GDP + CMP (R00517, EC 2.7.1.48). Catalysed by uridine kinase: UCK2, UCKL1, UCK1.
- Cytidine => Uridine. Cytidine + H2O <=> Uridine + Ammonia (R01878, EC 3.5.4.5). Catalysed by cytidine deaminase: CDA (106840023).
- dCTP => dCMP. dCTP + H2O <=> dCMP + Diphosphate (R01668, EC 3.6.1.12). Catalysed by dCTP diphosphatase: DCTPP1 (106831921).
- dCMP => dUMP. dCMP + H2O <=> dUMP + Ammonia (R01663, EC 3.5.4.12). Catalysed by dCMP deaminase: DCTD (106830065).
- dUMP => dUDP. ATP + dUMP <=> ADP + dUDP (R02098, EC 2.7.4.9). Catalysed by dTMP kinase: DTYMK.
- dUMP => Deoxyuridine. dUMP + H2O <=> Deoxyuridine + Orthophosphate (R02102, EC 3.1.3.5, 3.1.3.89). Catalysed by 5'-nucleotidase: NT5C, NT5C1A, NT5C1B, NT5C2, NT5DC4, NT5M; 5'-deoxynucleotidase: HDDC2; 5'-nucleotidase: NT5E.
- Deoxyuridine => dUMP. ATP + Deoxyuridine <=> ADP + dUMP (R02099, EC 2.7.1.21). Catalysed by thymidine kinase: TK2 (106839411), TK1 (106845246).
- dCMP => Deoxycytidine. dCMP + H2O <=> Deoxycytidine + Orthophosphate (R01664, EC 3.1.3.5, 3.1.3.89). Catalysed by 5'-nucleotidase: NT5C, NT5C1A, NT5C1B, NT5C2, NT5DC4, NT5M; 5'-deoxynucleotidase: HDDC2; 5'-nucleotidase: NT5E.
- Deoxycytidine => dCMP. ATP + Deoxycytidine <=> ADP + dCMP (R01666, EC 2.7.1.74). Catalysed by deoxycitidine/deoxyadenosine/deoxyguanosine kinase: DCK.
- dCMP <=> dCDP. ATP + dCMP <=> ADP + dCDP (R01665, EC 2.7.4.14). Catalysed by UMP-CMP kinase: CMPK1; UMP-CMP kinase 2, mitochondrial: CMPK2.
- Deoxycytidine => Deoxyuridine. Deoxycytidine + H2O <=> Deoxyuridine + Ammonia (R02485, EC 3.5.4.5). Catalysed by cytidine deaminase: CDA.
- dTMP => Thymidine. dTMP + H2O <=> Thymidine + Orthophosphate (R01569, EC 3.1.3.5, 3.1.3.89). Catalysed by 5'-nucleotidase: NT5C, NT5C1A, NT5C1B, NT5C2, NT5DC4, NT5M; 5'-deoxynucleotidase: HDDC2; 5'-nucleotidase: NT5E.
- Thymidine => dTMP. ATP + Thymidine <=> ADP + dTMP (R01567, EC 2.7.1.21). Catalysed by thymidine kinase: TK2, TK1.
- Thymidine <=> Thymine. Thymidine + Orthophosphate <=> Thymine + 2-Deoxy-D-ribose 1-phosphate (R01570, EC 2.4.2.4). Catalysed by thymidine phosphorylase: TYMP (106846014).
- dTDP => dTMP. dTDP + H2O <=> dTMP + Orthophosphate (R02092, EC 3.6.1.5). Catalysed by apyrase: ENTPD8, ENTPD1, ENTPD3.
- dTTP => dTDP. dTTP + H2O <=> dTDP + Orthophosphate (R02095, EC 3.6.1.5). Catalysed by apyrase: ENTPD8, ENTPD1, ENTPD3.
- dTTP => dTMP. dTTP + H2O <=> dTMP + Diphosphate (R11323, EC 3.6.1.9, 3.6.1.-). Catalysed by ectonucleotide pyrophosphatase/phosphodiesterase family member 1/3: ENPP1 (106823308), ENPP3 (106835388), LOC106835758 (106835758); putative bifunctional nucleoside triphosphate pyrophosphatase / methyltransferase: ASMTL (106842516).
- Adenosine <=> AMP. ATP + Adenosine <=> ADP + AMP (R00185, EC 2.7.1.20). Catalysed by adenosine kinase: ADK (106843549).
- Adenosine <=> Adenine. Adenosine + Orthophosphate <=> Adenine + alpha-D-Ribose 1-phosphate (R01561, EC 2.4.2.1). Catalysed by purine-nucleoside phosphorylase: 106833281, 106833283, 106833284, 106833287; purine-nucleoside/S-methyl-5'-thioadenosine phosphorylase / adenosine deaminase: LACC1.
- Xanthine => Xanthosine 5'-phosphate. Xanthosine 5'-phosphate + Diphosphate <=> Xanthine + 5-Phospho-alpha-D-ribose 1-diphosphate (R02142, EC 2.4.2.8). Catalysed by hypoxanthine phosphoribosyltransferase: HPRT1.
- Xanthosine 5'-phosphate => Xanthosine. Xanthosine 5'-phosphate + H2O <=> Xanthosine + Orthophosphate (R02719, EC 3.1.3.5). Catalysed by 5'-nucleotidase: NT5C, NT5C1A, NT5C1B, NT5C2, NT5DC4, NT5M; 5'-nucleotidase: NT5E.
- Xanthosine <=> Xanthine. Xanthosine + Orthophosphate <=> Xanthine + alpha-D-Ribose 1-phosphate (R02297, EC 2.4.2.1). Catalysed by purine-nucleoside phosphorylase: 106833281, 106833283, 106833284, 106833287.
- ATP => ADP. ATP + H2O <=> ADP + Orthophosphate (R00086, EC 3.6.1.15, 3.6.1.5, 3.6.1.-). Catalysed by adenosinetriphosphatase: ENTPD2 (106845521); apyrase: ENTPD8, ENTPD1, ENTPD3; nucleoside-triphosphatase: NTPCR (106839674).
- ATP => AMP. ATP + H2O <=> AMP + Diphosphate (R00087, EC 3.6.1.9). Catalysed by ectonucleotide pyrophosphatase/phosphodiesterase family member 1/3: ENPP1, ENPP3, LOC106835758.
- GTP => GDP. GTP + H2O <=> GDP + Orthophosphate (R00335, EC 3.6.1.5). Catalysed by apyrase: ENTPD8, ENTPD1, ENTPD3.
- GTP => GMP. GTP + H2O <=> GMP + Diphosphate (R00426, EC 3.6.1.9). Catalysed by ectonucleotide pyrophosphatase/phosphodiesterase family member 1/3: ENPP1, ENPP3, LOC106835758.
- UTP => UDP. UTP + H2O <=> UDP + Orthophosphate (R00159, EC 3.6.1.5). Catalysed by apyrase: ENTPD8, ENTPD1, ENTPD3.
- UTP => UMP. UTP + H2O <=> UMP + Diphosphate (R00662, EC 3.6.1.9, 3.6.1.-). Catalysed by ectonucleotide pyrophosphatase/phosphodiesterase family member 1/3: ENPP1, ENPP3, LOC106835758; putative bifunctional nucleoside triphosphate pyrophosphatase / methyltransferase: ASMTL.
- CTP => CMP. CTP + H2O <=> CMP + Diphosphate (R00515, EC 3.6.1.9, 3.6.1.-). Catalysed by ectonucleotide pyrophosphatase/phosphodiesterase family member 1/3: ENPP1, ENPP3, LOC106835758; putative bifunctional nucleoside triphosphate pyrophosphatase / methyltransferase: ASMTL.
- CTP => CDP. CTP + H2O <=> CDP + Orthophosphate (R00569, EC 3.6.1.5). Catalysed by apyrase: ENTPD8, ENTPD1, ENTPD3.
- XTP => Xanthosine 5'-phosphate. XTP + H2O <=> Xanthosine 5'-phosphate + Diphosphate (R02720, EC 3.6.1.66). Catalysed by XTP/dITP diphosphohydrolase: ITPA (106844443).
- dIDP <=> dITP. ATP + dIDP <=> ADP + dITP (R03530, EC 2.7.4.6). Catalysed by nucleoside-diphosphate kinase: NME6, 106826468, 106826470, NME7, NME4, NME3; adenylate/nucleoside-diphosphate kinase: AK9.
- dITP => 2'-Deoxyinosine 5'-phosphate. dITP + H2O <=> 2'-Deoxyinosine 5'-phosphate + Diphosphate (R03531, EC 3.6.1.66). Catalysed by XTP/dITP diphosphohydrolase: ITPA.
- 2'-Deoxyinosine 5'-phosphate => Deoxyinosine. 2'-Deoxyinosine 5'-phosphate + H2O <=> Deoxyinosine + Orthophosphate (R12958, EC 3.1.3.5, 3.1.3.89). Catalysed by 5'-nucleotidase: NT5C, NT5C1A, NT5C1B, NT5C2, NT5DC4, NT5M; 5'-deoxynucleotidase: HDDC2; 5'-nucleotidase: NT5E.
- Deoxyinosine <=> Hypoxanthine. Deoxyinosine + Orthophosphate <=> Hypoxanthine + 2-Deoxy-D-ribose 1-phosphate (R02748, EC 2.4.2.1). Catalysed by purine-nucleoside phosphorylase: 106833281, 106833283, 106833284, 106833287.
- dIDP => 2'-Deoxyinosine 5'-phosphate. dIDP + H2O <=> 2'-Deoxyinosine 5'-phosphate + Orthophosphate (R10235, EC 3.6.1.64). Catalysed by U8 snoRNA-decapping enzyme: NUDT16 (106841819).
- ITP => IDP. ITP + H2O <=> IDP + Orthophosphate (R00719, EC 3.6.1.5). Catalysed by apyrase: ENTPD8, ENTPD1, ENTPD3.
- IDP <=> ITP. ATP + IDP <=> ADP + ITP (R00722, EC 2.7.4.6). Catalysed by nucleoside-diphosphate kinase: NME6, 106826468, 106826470, NME7, NME4, NME3; adenylate/nucleoside-diphosphate kinase: AK9.
- IDP => IMP. IDP + H2O <=> IMP + Orthophosphate (R00961, EC 3.6.1.5, 3.6.1.6, 3.6.1.64). Catalysed by apyrase: ENTPD8, ENTPD1, ENTPD3; ectonucleoside triphosphate diphosphohydrolase 5/6: ENTPD6, ENTPD5; soluble calcium-activated nucleotidase 1: CANT1; ectonucleoside triphosphate diphosphohydrolase 4: ENTPD4; U8 snoRNA-decapping enzyme: NUDT16.
- dAMP <=> dADP. ATP + dAMP <=> ADP + dADP (R01547, EC 2.7.4.3). Catalysed by adenylate kinase: AK2, AK7, 106832756, AK5, AK4, AK8, AK1; adenylate kinase: AK6; adenylate/nucleoside-diphosphate kinase: AK9.
- dAMP => Deoxyadenosine. dAMP + H2O <=> Deoxyadenosine + Orthophosphate (R02088, EC 3.1.3.5, 3.1.3.89). Catalysed by 5'-nucleotidase: NT5C, NT5C1A, NT5C1B, NT5C2, NT5DC4, NT5M; 5'-deoxynucleotidase: HDDC2; 5'-nucleotidase: NT5E.
- Deoxyadenosine => dAMP. ATP + Deoxyadenosine <=> ADP + dAMP (R02089, EC 2.7.1.76). Catalysed by deoxycitidine/deoxyadenosine/deoxyguanosine kinase: DCK.
- Deoxyadenosine => Deoxyinosine. Deoxyadenosine + H2O <=> Deoxyinosine + Ammonia (R02556, EC 3.5.4.4). Catalysed by adenosine deaminase: ADA; adenosine deaminase CECR1: ADA2.
- Deoxyadenosine <=> Adenine. Deoxyadenosine + Orthophosphate <=> Adenine + 2-Deoxy-D-ribose 1-phosphate (R02557, EC 2.4.2.1). Catalysed by purine-nucleoside phosphorylase: 106833281, 106833283, 106833284, 106833287.

[Modules complete in this genome]
- Adenine ribonucleotide biosynthesis, IMP => ADP,ATP (M00049)
- Guanine ribonucleotide biosynthesis, IMP => GDP,GTP (M00050)
- Pyrimidine ribonucleotide biosynthesis, UMP => UDP/UTP,CDP/CTP (M00052)
- Deoxyribonucleotide biosynthesis, ADP/GDP/CDP/UDP => dATP/dGTP/dCTP/dUTP (M00053)
- Pyrimidine deoxyribonucleotide biosynthesis, UDP => dTTP (M00938)
- Guanine ribonucleotide degradation, GMP => Urate (M00959)
- Adenine ribonucleotide degradation, AMP => Urate (M00958)
